One subsystem of 1283.980 (emmamglass/PATHGENN), a genome-scale metabolic model of Staphylococcus haemolyticus: 17 reactions and 20 genes.
The model file names no subsystems; reactions are grouped by the subsystem or pathway that their identifiers have in BiGG, VMH, KEGG or MetaCyc, so a group may be only a fragment of its pathway.
Identifiers like sha:SH2153 are KEGG genes, often of other species, which seem to stand in for this genome's matching genes.

1. UDP-N-acetylmuramate:NADP+ oxidoreductase, EC 1.1.1.158, 1.3.1.98
   UDP-MurNAc + NADP <-> UDP-N-acetylglucosamine enolpyruvate + NADPH + H+  (cytosol)
   Genes: sha:SH2153

2. UDP-N-acetylmuramate:NADP+ oxidoreductase, EC 1.1.1.158, 1.3.1.98
   UDP-MurNAc + NAD <-> NADH + H+ + UDP-N-acetylglucosamine enolpyruvate  (cytosol)
   Genes: sha:SH2153

3. Protein-N(pai)-phosphohistidine:sugar N(pai)-phosphotransferase, EC 2.7.1.69
   N-Acetylmuramate + Protein N-pros-phosphohistidine <-> 2-acetamido-3-O-[(1R)-1-carboxylatoethyl]-2-deoxy-6-O-phosphonato-beta-D-glucopyranose + Protein histidine  (cytosol)
   Genes: shh:ShL2_01368

4. Protein-N(pai)-phosphohistidine:sugar N(pai)-phosphotransferase, EC 2.7.1.69
   N-Acetyl-beta-D-glucosamine + Protein N-pros-phosphohistidine <-> N-Acetyl-D-glucosamine 6-phosphate + Protein histidine  (cytosol)
   Genes: sha:SH1198

5. N-Acetylmuramate 6-Phosphate Hydro-Lyase (N-Acetyl-D-Glucosamine 6-Phosphate Forming), EC 4.2.1.126
   2-acetamido-3-O-[(1R)-1-carboxylatoethyl]-2-deoxy-6-O-phosphonato-beta-D-glucopyranose + H2O <-> N-Acetyl-D-glucosamine 6-phosphate + D-Lactate  (cytosol)
   Genes: sha:SH0742 or lrs:PX52LOC_01430

6. N-Acetyl-D-glucosamine-6-phosphate amidohydrolase, EC 3.5.1.25
   H2O + N-Acetyl-D-glucosamine 6-phosphate <-> Acetate + D-Glucosamine phosphate  (cytosol)
   Genes: shh:ShL2_00194

7. D-Glucosamine-6-Phosphate Aminohydrolase (Ketol Isomerizing), EC 3.5.99.6
   D-Glucosamine phosphate + H2O <-> NH3 + 6-O-phosphonato-beta-D-fructofuranose  (cytosol)
   Genes: sha:SH0278 or sbac:BVH56_02370

8. Glucosamine-Phosphate N-Acetyltransferase, EC 2.3.1.4
   Acetyl-CoA + D-Glucosamine phosphate -> CoA + H+ + N-Acetyl-D-glucosamine 6-phosphate  (cytosol)
   Genes: ndv:NDEV_0533 or ncl:C5F47_02770

9. N-Acetyl-D-glucosamine 6-phosphate 2-epimerase, EC 5.1.3.9
   N-Acetyl-D-glucosamine 6-phosphate <-> N-Acetylmannosamine 6-phosphate  (cytosol)
   Genes: sha:SH0279

10. Phosphoglucosamine Mutase, EC 5.4.2.10
   D-Glucosamine phosphate <-> D-Glucosamine1-phosphate  (cytosol)
   Genes: sha:SH0879

11. Glucosamine-1-Phosphate N-Acetyltransferase, EC 2.3.1.157
   Acetyl-CoA + D-Glucosamine1-phosphate -> CoA + H+ + N-Acetyl-D-glucosamine1-phosphate  (cytosol)
   Genes: sha:SH2512

12. Udp-N-Acetylglucosamine Diphosphorylase, EC 2.7.7.23
   N-Acetyl-D-glucosamine1-phosphate + UTP <-> UDP-N-acetylglucosamine + PPi  (cytosol)
   Genes: pmq:PM3016_6624 or sha:SH2512

13. Phosphoenolpyruvate:Udp-N-Acetyl-D-Glucosamine 1-Carboxyvinyl-Transferase, EC 2.5.1.7
   UDP-N-acetylglucosamine + Phosphoenolpyruvate -> UDP-N-acetylglucosamine enolpyruvate + Phosphate  (cytosol)
   Genes: shh:ShL2_00826 or sha:SH0911

14. UDP-N-acetyl-D-glucosamine 2-epimerase, EC 5.1.3.14
   UDP-N-acetylglucosamine <-> UDP-N-acetyl-D-mannosamine  (cytosol)
   Genes: shh:ShL2_00815

15. acetyl-CoA:UDP-4-amino-4,6-dideoxy-N-acetyl-beta-L-altrosamine 4-N-acetyltransferase, EC 2.3.1.-, 2.3.1.202
   UDP-2-acetamido-4-amino-2,4,6-trideoxy-beta-L-altrose + Acetyl-CoA -> UDP-2,4-bis(acetamido)-2,4,6-trideoxy-beta-L-altropyranose + CoA + H+  (cytosol)
   Genes: metf:CFE53_01725

16. Udp-4-Deoxy-4-Formamido-L-Arabinose:Undecaprenyl-Phosphate 4-Deoxy-4-Formamido-L-Arabinosyltransferase, EC 2.4.2.-, 2.7.8.30
   UDP-L-Ara4FN + H+ + Undecaprenylphosphate <-> Undecaprenyl phosphate alpha-L-Ara4FN + UDP  (cytosol)
   Genes: pmai:CF386_11325

17. N-Acetylneuraminate pyruvate-lyase (N-acetyl-D-mannosamine-forming), EC 4.1.3.3
   5-acetamido-3,5-dideoxy-D-glycero-beta-D-galacto-non-2-ulopyranosonate <-> N-Acetyl-D-mannosamine + Pyruvate  (cytosol)
   Genes: sha:SH0282

Subsystem: Amino sugar and nucleotide sugar metabolism